AGORA 1.03 Clostridium hiranonis TO-931 DSM 13275: Phenylalanine metabolism
Organism: Clostridium hiranonis TO-931 DSM 13275
10 reactions and 8 genes.

1. L-Arogenate hydro-lyase (AROH), EC 4.2.1.51, 4.2.1.91
   L-Arogenate + H+ -> CO2 + H2O + L-phenylalanine  (cytosol)

2. 3-deoxy-D-arabino-heptulosonate 7-phosphate synthetase (DDPA), EC 2.5.1.54
   D-Erythrose 4-phosphate + H2O + Phosphoenolpyruvate -> 2-Dehydro-3-deoxy-D-arabino-heptonate 7-phosphate + phosphate  (cytosol)
   Genes: 500633.7.peg.413

3. 3-dehydroquinate synthase (DHQS), EC 4.2.3.4
   2-Dehydro-3-deoxy-D-arabino-heptonate 7-phosphate -> 3-Dehydroquinate + phosphate  (cytosol)
   Genes: 500633.7.peg.781

4. 3-dehydroquinate dehydratase, irreversible (DHQTi), EC 4.2.1.10
   3-Dehydroquinate -> 3-Dehydroshikimate + H2O  (cytosol)
   Genes: 500633.7.peg.101

5. shikimate dehydrogenase (SHK3Dr), EC 1.1.1.25, 1.1.1.282
   3-Dehydroshikimate + H+ + NADPH <-> NADP+ + Shikimate  (cytosol)
   Genes: 500633.7.peg.921 or 500633.7.peg.99

6. shikimate kinase (SHKK), EC 2.7.1.71
   ATP + Shikimate -> ADP + H+ + Shikimate 5-phosphate  (cytosol)
   Genes: 500633.7.peg.2005

7. 3-phosphoshikimate 1-carboxyvinyltransferase (PSCVT), EC 2.5.1.19
   Phosphoenolpyruvate + Shikimate 5-phosphate <-> 5-O-(1-Carboxyvinyl)-3-phosphoshikimate + phosphate  (cytosol)
   Genes: 500633.7.peg.1252

8. chorismate synthase (CHORS), EC 4.2.3.5
   5-O-(1-Carboxyvinyl)-3-phosphoshikimate -> chorismate + phosphate  (cytosol)
   Genes: 500633.7.peg.1253

9. chorismate mutase (CHORM), EC 5.4.99.5
   chorismate -> Prephenate  (cytosol)

10. L-arogenate:2-oxoglutarate aminotransferase (LARGNAT)
   L-Arogenate + Oxaloacetate <-> L-aspartate(1-) + Prephenate  (cytosol)